Glycolysis / Gluconeogenesis in Ruminococcus sp. JC304
Subsystem of 1095771.0 (lanl/friendlyNets), a genome-scale metabolic model of Ruminococcus sp. JC304. It holds 13 reactions and 21 genes.
The model file names no subsystems; reactions are grouped by the subsystem or pathway that their identifiers have in BiGG, VMH, KEGG or MetaCyc, so a group may be only a fragment of its pathway.

reaction | equation | compartment | EC | gene rule | PMID
D-Glyceraldehyde-3-phosphate:NAD+ oxidoreductase(phosphorylating) | NAD + Phosphate + Glyceraldehyde3-phosphate <=> 1,3-Bisphospho-D-glycerate + NADH + H+ | cytosol | 1.2.1.12, 1.2.1.59 | MCR5730147.1 | -
ATP:3-phospho-D-glycerate 1-phosphotransferase | ATP + 3-Phosphoglycerate <=> ADP + 1,3-Bisphospho-D-glycerate | cytosol | 2.7.2.3 | MCR5729971.1 | -
GTP:oxaloacetate carboxy-lyase (adding GTP;phosphoenolpyruvate-forming) | Oxaloacetate + GTP => CO2 + GDP + Phosphoenolpyruvate | cytosol | 4.1.1.32 | MCR5730247.1 | -
2-phospho-D-glycerate hydro-lyase (phosphoenolpyruvate-forming) | 2-Phospho-D-glycerate <=> H2O + Phosphoenolpyruvate | cytosol | 4.2.1.11 | MCR5729841.1 | -
beta-D-Glucose 6-phosphate ketol-isomerase | beta-D-Glucose 6-phosphate <=> D-fructose-6-phosphate | cytosol | 5.3.1.9 | MCR5730949.1 | -
(S)-Lactate:NAD+ oxidoreductase | NAD + L-Lactate <=> NADH + Pyruvate + H+ | cytosol | 1.1.1.27 | MCR5729037.1 | -
ATP:pyruvate 2-O-phosphotransferase | ATP + Pyruvate => ADP + Phosphoenolpyruvate + H+ | cytosol | 2.7.1.40 | MCR5729635.1 or MCR5730346.1 | -
pyruvate:thiamin diphosphate acetaldehydetransferase (decarboxylating) | Pyruvate + TPP + H+ => 2-Hydroxyethyl-ThPP + CO2 | cytosol | 1.2.4.1, 2.2.1.6, 4.1.1.1 | MCR5730581.1 and MCR5730582.1 | -
pyruvate:ferredoxin 2-oxidoreductase (CoA-acetylating) | CoA + Pyruvate + 2 Oxidizedferredoxin => CO2 + Acetyl-CoA + H+ + 2 Reducedferredoxin | cytosol | 1.2.7.-, 1.2.7.1 | MCR5729501.1 or MCR5729502.1 or MCR5729504.1 or MCR5729503.1 | -
D-glyceraldehyde-3-phosphate aldose-ketose-isomerase | Glyceraldehyde3-phosphate <=> Glycerone-phosphate | cytosol | 5.3.1.1 | MCR5729970.1 | -
2-Phospho-D-glycerate 2,3-phosphomutase | 2-Phospho-D-glycerate <=> 3-Phosphoglycerate | cytosol | 5.4.2.1, 5.4.2.11, 5.4.2.12 | MCR5729969.1 or MCR5729178.1 | -
Ethanol:NAD+ oxidoreductase | Ethanol + NAD <=> NADH + H+ + Acetaldehyde | cytosol | 1.1.1.1, 1.1.1.71 | MCR5729224.1 or MCR5730773.1 | -
Acetate:CoA ligase (AMP-forming) | ATP + CoA + Acetate => PPi + AMP + Acetyl-CoA + H+ | cytosol | 6.2.1.1 | MCR5729743.1 or MCR5730783.1 | -